Lreu_ca_gp_standardlized (Lactobacillus_reuteri_MM41A_GEM): Valine, leucine, and isoleucine metabolism
Organism: Limosilactobacillus reuteri
7 reactions and 1 gene.
The model file names no subsystems; reactions are grouped by the subsystem or pathway that their identifiers have in BiGG, VMH, KEGG or MetaCyc, so a group may be only a fragment of its pathway.

reaction | equation | compartment | EC | gene rule | PMID
2-aceto-2-hydroxybutanoate synthase | 2-Oxobutanoate + H+ + Pyruvate → (S)-2-Aceto-2-hydroxybutanoate + CO2 | cytosol | 2.2.1.6 | G_MBLCLPDI_00138 | -
Ketol-acid reductoisomerase (2-Acetolactate) | (S)-2-Aceto-2-hydroxybutanoate + H+ + NADPH ⇌ (R)-2,3-Dihydroxy-3-methylpentanoate + NADP+ | cytosol | 1.1.1.86 | - | -
Dihydroxy-acid dehydratase (2,3-dihydroxy-3-methylpentanoate) | (R)-2,3-Dihydroxy-3-methylpentanoate → (S)-3-Methyl-2-oxopentanoate + H2O | cytosol | 4.2.1.9 | - | -
Isoleucine transaminase | 2-Oxoglutarate + L-Isoleucine ⇌ (S)-3-Methyl-2-oxopentanoate + L-Glutamate | cytosol | 2.6.1.42 | - | -
Leucine transaminase | 2-Oxoglutarate + L-Leucine ⇌ 4-Methyl-2-oxopentanoate + L-Glutamate | cytosol | 2.6.1.42, 2.6.1.6, 2.6.1.67 | - | -
Valine transaminase | 2-Oxoglutarate + L-Valine ⇌ 3-Methyl-2-oxobutanoate + L-Glutamate | cytosol | 2.6.1.42, 2.6.1.6 | - | -
Acetolactate synthase | H+ + 2 Pyruvate → (S)-2-Acetolactate + CO2 | cytosol | 2.2.1.6 | G_MBLCLPDI_00138 | -